Metabolic pathways - Roseiflexus sp. RS-1 (part 7 of 8)
KEGG pathway rrs01100
Organism: Roseiflexus sp. RS-1 (Prokaryotes > Bacteria > Chloroflexota > Roseiflexus)
Derived from the reference map by orthology, which does not show that the pathway is active here.

Further reactions
  Hydroxyproline <=> L-1-Pyrroline-3-hydroxy-5-carboxylate. Hydroxyproline + NAD+ <=> L-1-Pyrroline-3-hydroxy-5-carboxylate + NADH + H+ (R03291, EC 1.5.1.2). Catalysed by pyrroline-5-carboxylate reductase: RoseRS_0390.
  Hydroxyproline <=> L-1-Pyrroline-3-hydroxy-5-carboxylate. Hydroxyproline + NADP+ <=> L-1-Pyrroline-3-hydroxy-5-carboxylate + NADPH + H+ (R03293, EC 1.5.1.2). Catalysed by pyrroline-5-carboxylate reductase: RoseRS_0390.
  L-Proline <=> D-Proline (R01255, EC 5.1.1.4). Catalysed by proline racemase: RoseRS_0642.
  UMP <=> UTP. UTP + H2O <=> UMP + Diphosphate (R00662, EC 3.6.1.-). Catalysed by nucleoside triphosphate pyrophosphatase: RoseRS_1634.
  UMP <=> Uridine. UMP + H2O <=> Uridine + Orthophosphate (R00963, EC 3.1.3.5). Catalysed by 5'-nucleotidase / UDP-sugar diphosphatase: RoseRS_0843.
  UMP <=> Uracil. UMP + Diphosphate <=> Uracil + 5-Phospho-alpha-D-ribose 1-diphosphate (R00966, EC 2.4.2.9). Catalysed by uracil phosphoribosyltransferase: RoseRS_0581; pyrimidine operon attenuation protein / uracil phosphoribosyltransferase: RoseRS_2864.
  Thiamin diphosphate <=> Thiamin monophosphate. Thiamin diphosphate + H2O <=> Thiamin monophosphate + Orthophosphate (R00615, EC 3.6.1.-). Catalysed by ribosome biogenesis GTPase / thiamine phosphate phosphatase: RoseRS_2475.
  Thiamin diphosphate <=> Thiamin triphosphate. Thiamin diphosphate + ADP <=> Thiamin triphosphate + AMP (R11319, EC 2.7.4.3). Catalysed by adenylate kinase: RoseRS_1164, RoseRS_1214.
  Inositol 1-phosphate <=> myo-Inositol. Inositol 1-phosphate + H2O <=> myo-Inositol + Orthophosphate (R01185, EC 3.1.3.25). Catalysed by myo-inositol-1(or 4)-monophosphatase: RoseRS_1153, RoseRS_3316.
  5-Deoxy-D-glucuronate <=> 2-Deoxy-5-keto-D-gluconic acid (R08503, EC 5.3.1.30). Catalysed by 5-deoxy-glucuronate isomerase: RoseRS_0499.
  Triacylated phosphatidyl-myo-inositol monomannoside <=> Triacylated phosphatidyl-myo-inositol dimannoside. GDP-D-mannose + Triacylated phosphatidyl-myo-inositol monomannoside <=> GDP + Triacylated phosphatidyl-myo-inositol dimannoside (R12041, EC 2.4.1.346). Catalysed by phosphatidyl-myo-inositol dimannoside synthase: RoseRS_4446, RoseRS_4579.
  Phosphatidyl-myo-inositol monomannoside <=> Phosphatidyl-myo-inositol dimannoside. GDP-D-mannose + Phosphatidyl-myo-inositol monomannoside <=> GDP + Phosphatidyl-myo-inositol dimannoside (R12040, EC 2.4.1.346). Catalysed by phosphatidyl-myo-inositol dimannoside synthase: RoseRS_4446, RoseRS_4579.
  Menaquinone <=> Menaquinol. Menaquinone + H+ + NADH <=> Menaquinol + NAD+ (R02964, EC 1.6.5.2). Catalysed by NAD(P)H dehydrogenase (quinone): RoseRS_0566.
  2-Polyprenyl-6-methoxy-1,4-benzoquinone <=> 2-Polyprenyl-3-methyl-6-methoxy-1,4-benzoquinone. 2-Polyprenyl-6-methoxy-1,4-benzoquinone + S-Adenosyl-L-methionine <=> 2-Polyprenyl-3-methyl-6-methoxy-1,4-benzoquinone + S-Adenosyl-L-homocysteine (R08774). Catalysed by demethylmenaquinone methyltransferase / 2-methoxy-6-polyprenyl-1,4-benzoquinol methylase: RoseRS_2185.
  meso-2,6-Diaminoheptanedioate <=> UDP-N-acetylmuramoyl-L-alanyl-gamma-D-glutamyl-meso-2,6-diaminopimelate. ATP + UDP-N-acetylmuramoyl-L-alanyl-D-glutamate + meso-2,6-Diaminoheptanedioate <=> ADP + Orthophosphate + UDP-N-acetylmuramoyl-L-alanyl-gamma-D-glutamyl-meso-2,6-diaminopimelate (R02788, EC 6.3.2.13). Catalysed by UDP-N-acetylmuramoyl-L-alanyl-D-glutamate--2,6-diaminopimelate ligase: RoseRS_0794.
  UDP-N-acetylmuramoyl-L-alanyl-gamma-D-glutamyl-meso-2,6-diaminopimelate <=> UDP-N-acetylmuramoyl-L-alanyl-D-glutamyl-6-carboxy-L-lysyl-D-alanyl-D-alanine. ATP + UDP-N-acetylmuramoyl-L-alanyl-gamma-D-glutamyl-meso-2,6-diaminopimelate + D-Alanyl-D-alanine <=> ADP + Orthophosphate + UDP-N-acetylmuramoyl-L-alanyl-D-glutamyl-6-carboxy-L-lysyl-D-alanyl-D-alanine (R04617, EC 6.3.2.10). Catalysed by Alr-MurF fusion protein: RoseRS_2981; UDP-N-acetylmuramoyl-tripeptide--D-alanyl-D-alanine ligase: RoseRS_3781.
  UDP-N-acetylmuramoyl-L-alanyl-D-glutamyl-6-carboxy-L-lysyl-D-alanyl-D-alanine <=> Undecaprenyl-diphospho-N-acetylmuramoyl-L-alanyl-D-glutamyl-meso-2,6-diaminopimeloyl-D-alanyl-D-alanine. UDP-N-acetylmuramoyl-L-alanyl-D-glutamyl-6-carboxy-L-lysyl-D-alanyl-D-alanine + di-trans,poly-cis-Undecaprenyl phosphate <=> UMP + Undecaprenyl-diphospho-N-acetylmuramoyl-L-alanyl-D-glutamyl-meso-2,6-diaminopimeloyl-D-alanyl-D-alanine (R05630, EC 2.7.8.13). Catalysed by phospho-N-acetylmuramoyl-pentapeptide-transferase: RoseRS_3782.
  Undecaprenyl-diphospho-N-acetylmuramoyl-L-alanyl-D-glutamyl-meso-2,6-diaminopimeloyl-D-alanyl-D-alanine <=> Undecaprenyl-diphospho-N-acetylmuramoyl-(N-acetylglucosamine)-L-alanyl-D-glutamyl-meso-2,6-diaminopimeloyl-D-alanyl-D-alanine. Undecaprenyl-diphospho-N-acetylmuramoyl-L-alanyl-D-glutamyl-meso-2,6-diaminopimeloyl-D-alanyl-D-alanine + UDP-N-acetyl-alpha-D-glucosamine <=> Undecaprenyl-diphospho-N-acetylmuramoyl-(N-acetylglucosamine)-L-alanyl-D-glutamyl-meso-2,6-diaminopimeloyl-D-alanyl-D-alanine + UDP (R05032, EC 2.4.1.227). Catalysed by UDP-N-acetylglucosamine--N-acetylmuramyl-(pentapeptide) pyrophosphoryl-undecaprenol N-acetylglucosamine transferase: RoseRS_3786.
  Sucrose <=> D-Glucose + D-Fructose. Sucrose + H2O <=> D-Fructose + D-Glucose (R00801, EC 3.2.1.20). Catalysed by alpha-glucosidase: RoseRS_1931, RoseRS_3310.
  Cellobiose <=> D-Glucose. Cellobiose + H2O <=> 2 D-Glucose (R00306, EC 3.2.1.21). Catalysed by beta-glucosidase: RoseRS_3480; beta-glucosidase: RoseRS_2967, RoseRS_3614.
  Cellodextrin <=> Cellobiose. Cellodextrin + (n-2) H2O <=> (n-2) D-Glucose + Cellobiose (R02887, EC 3.2.1.21). Catalysed by beta-glucosidase: RoseRS_3480; beta-glucosidase: RoseRS_2967, RoseRS_3614.
  beta-D-Glucoside <=> D-Glucose. beta-D-Glucoside + H2O <=> D-Glucose + ROH (R03527, EC 3.2.1.21). Catalysed by beta-glucosidase: RoseRS_3480; beta-glucosidase: RoseRS_2967, RoseRS_3614.
  D-Glucuronolactone <=> D-Glucarate. D-Glucuronolactone + NAD+ + 2 H2O <=> D-Glucarate + NADH + H+ (R02957, EC 1.2.1.3). Catalysed by aldehyde dehydrogenase (NAD+): RoseRS_0265.
  2,5-Dioxopentanoate <=> 2-Oxoglutarate. 2,5-Dioxopentanoate + NAD+ + H2O <=> 2-Oxoglutarate + NADH + H+ (R11768, EC 1.2.1.-). Catalysed by alpha-ketoglutaric semialdehyde dehydrogenase: RoseRS_0829, RoseRS_4193.
  L-Xylulose <=> L-Xylulose 1-phosphate. ATP + L-Xylulose <=> ADP + L-Xylulose 1-phosphate (R01902, EC 2.7.1.5). Catalysed by rhamnulokinase: RoseRS_2732.
  L-Xylulose 1-phosphate <=> Glycolaldehyde. L-Xylulose 1-phosphate <=> Glycerone phosphate + Glycolaldehyde (R01785, EC 4.1.2.19). Catalysed by rhamnulose-1-phosphate aldolase: RoseRS_1581.
  O-Succinyl-L-homoserine <=> 2-Oxobutanoate. O-Succinyl-L-homoserine + H2O <=> 2-Oxobutanoate + Succinate + Ammonia (R00999, EC 2.5.1.48). Catalysed by cystathionine gamma-synthase: RoseRS_1055, RoseRS_4472.
  O-Succinyl-L-homoserine <=> L-Homocysteine. O-Succinyl-L-homoserine + Hydrogen sulfide <=> L-Homocysteine + Succinate (R01288, EC 2.5.1.48). Catalysed by cystathionine gamma-synthase: RoseRS_1055, RoseRS_4472.
  Indole-3-acetaldehyde <=> Indole-3-acetate. Indole-3-acetaldehyde + NAD+ + H2O <=> Indole-3-acetate + NADH + H+ (R02678, EC 1.2.1.3). Catalysed by aldehyde dehydrogenase (NAD+): RoseRS_0265.
  (Indol-3-yl)acetamide <=> Indole-3-acetate. (Indol-3-yl)acetamide + H2O <=> Indole-3-acetate + Ammonia (R03096, EC 3.5.1.4). Catalysed by amidase: RoseRS_1254.
  L-Formylkynurenine <=> Formylanthranilate. L-Formylkynurenine + H2O <=> Formylanthranilate + L-Alanine (R03936, EC 3.7.1.3). Catalysed by kynureninase: RoseRS_4470.
  Anthranilate <=> L-Kynurenine. L-Kynurenine + H2O <=> Anthranilate + L-Alanine (R00987, EC 3.7.1.3). Catalysed by kynureninase: RoseRS_4470.
  Nicotinate D-ribonucleotide <=> Nicotinate. Nicotinate D-ribonucleotide + Diphosphate + ADP + Orthophosphate <=> Nicotinate + 5-Phospho-alpha-D-ribose 1-diphosphate + ATP + H2O + H+ (R01724, EC 6.3.4.21). Catalysed by nicotinate phosphoribosyltransferase: RoseRS_1316.
  Nicotinate D-ribonucleotide <=> Nicotinate D-ribonucleoside. Nicotinate D-ribonucleotide + H2O <=> Nicotinate D-ribonucleoside + Orthophosphate (R03346, EC 3.1.3.5). Catalysed by 5'-nucleotidase / UDP-sugar diphosphatase: RoseRS_0843.
  Nicotinate D-ribonucleoside <=> Nicotinate. Nicotinate D-ribonucleoside + Orthophosphate <=> Nicotinate + alpha-D-Ribose 1-phosphate + H+ (R02295, EC 2.4.2.1). Catalysed by purine-nucleoside phosphorylase: RoseRS_1299.
  NAD+ <=> NADP+. ATP + NAD+ <=> ADP + NADP+ (R00104, EC 2.7.1.23). Catalysed by NAD+ kinase: RoseRS_4289.
  NAD+ <=> Nicotinamide. NAD+ + Histone N6-acetyl-L-lysine + H2O <=> Nicotinamide + Histone-L-lysine + O-Acetyl-ADP-ribose + H+ (R10633, EC 2.3.1.286). Catalysed by NAD-dependent protein deacetylase/lipoamidase: RoseRS_1260, RoseRS_1261, RoseRS_3344.
  NAD+ <=> Nicotinamide. NAD+ + Protein N6-acetyl-L-lysine + H2O <=> Nicotinamide + Protein lysine + O-Acetyl-ADP-ribose + H+ (R10634, EC 2.3.1.286). Catalysed by NAD-dependent protein deacetylase/lipoamidase: RoseRS_1260, RoseRS_1261, RoseRS_3344.
  dGDP <=> dGTP. dGTP + Pyruvate <=> dGDP + Phosphoenolpyruvate (R01858, EC 2.7.1.40). Catalysed by pyruvate kinase: RoseRS_1428.
  dGDP <=> dGMP. ATP + dGMP <=> ADP + dGDP (R02090, EC 2.7.4.8). Catalysed by guanylate kinase: RoseRS_3599.
  dCDP <=> dCMP. ATP + dCMP <=> ADP + dCDP (R01665, EC 2.7.4.25). Catalysed by CMP/dCMP kinase: RoseRS_0324.
  Links Enzyme N6-(lipoyl)lysine + 4-Methyl-2-oxopentanoate and [Dihydrolipoyllysine-residue (2-methylpropanoyl)transferase] S-(3-methylbutanoyl)dihydrolipoyllysine. 4-Methyl-2-oxopentanoate + Enzyme N6-(lipoyl)lysine <=> [Dihydrolipoyllysine-residue (2-methylpropanoyl)transferase] S-(3-methylbutanoyl)dihydrolipoyllysine + CO2 (R01702, EC 1.2.4.4). Catalysed by 2-oxoisovalerate dehydrogenase E1 component subunit alpha: RoseRS_2415; 2-oxoisovalerate dehydrogenase E1 component subunit beta: RoseRS_2416.
  L-Alanine <=> Pyruvate. L-Alanine + NAD+ + H2O <=> Pyruvate + Ammonia + NADH + H+ (R00396, EC 1.4.1.1). Catalysed by alanine dehydrogenase: RoseRS_0909.
  L-Alanine <=> D-Alanine (R00401, EC 5.1.1.1). Catalysed by alanine racemase: RoseRS_2559; Alr-MurF fusion protein: RoseRS_2981.
  Formyl-CoA + Oxalate <=> Oxalyl-CoA + Formate. Formyl-CoA + Oxalate <=> Formate + Oxalyl-CoA (R07290, EC 2.8.3.16). Catalysed by formyl-CoA transferase: RoseRS_3860.
  4-Guanidinobutanamide <=> 4-Guanidinobutanoate. 4-Guanidinobutanamide + H2O <=> 4-Guanidinobutanoate + Ammonia (R03180, EC 3.5.1.4). Catalysed by amidase: RoseRS_1254.
  Indole <=> L-Tryptophan. L-Serine + Indole <=> L-Tryptophan + H2O (R00674, EC 4.2.1.20). Catalysed by tryptophan synthase alpha chain: RoseRS_2950; tryptophan synthase beta chain: RoseRS_2521; tryptophan synthase beta chain: RoseRS_1459.
  Pyridoxal phosphate <=> Pyridoxamine phosphate. Pyridoxamine phosphate + H2O + Oxygen <=> Pyridoxal phosphate + Ammonia + Hydrogen peroxide (R00277, EC 1.4.3.5). Catalysed by pyridoxamine 5'-phosphate oxidase: RoseRS_0423.
  D-Gluconic acid <=> D-Glucono-1,5-lactone. D-Glucono-1,5-lactone + H2O <=> D-Gluconic acid (R01519, EC 3.1.1.17). Catalysed by gluconolactonase: RoseRS_2498.
  D-Glucono-1,5-lactone <=> beta-D-Glucose. beta-D-Glucose + NAD+ <=> D-Glucono-1,5-lactone + NADH + H+ (R01520, EC 1.1.1.47). Catalysed by glucose 1-dehydrogenase: RoseRS_4253.
  D-Glucono-1,5-lactone <=> beta-D-Glucose. beta-D-Glucose + NADP+ <=> D-Glucono-1,5-lactone + NADPH + H+ (R01521, EC 1.1.1.47). Catalysed by glucose 1-dehydrogenase: RoseRS_4253.
  D-Gluconic acid <=> 6-Phospho-D-gluconate. ATP + D-Gluconic acid <=> ADP + 6-Phospho-D-gluconate (R01737, EC 2.7.1.12). Catalysed by gluconokinase: RoseRS_3585.
  2-Dehydro-3-deoxy-D-gluconate <=> (4S)-4,6-Dihydroxy-2,5-dioxohexanoate. 2-Dehydro-3-deoxy-D-gluconate + NAD+ <=> (4S)-4,6-Dihydroxy-2,5-dioxohexanoate + NADH + H+ (R01542, EC 1.1.1.127). Catalysed by 2-dehydro-3-deoxy-D-gluconate 5-dehydrogenase: RoseRS_0498.
  O-Phospho-L-serine <=> L-Cysteine. O-Phospho-L-serine + Hydrogen sulfide <=> L-Cysteine + Orthophosphate (R07274, EC 2.5.1.47). Catalysed by cysteine synthase: RoseRS_1506.
  Thiamine <=> 5-(2-Hydroxyethyl)-4-methylthiazole + 4-Amino-5-hydroxymethyl-2-methylpyrimidine. Thiamine + H2O <=> 4-Amino-5-hydroxymethyl-2-methylpyrimidine + 5-(2-Hydroxyethyl)-4-methylthiazole + H+ (R02133, EC 3.5.99.2). Catalysed by thiaminase (transcriptional activator TenA): RoseRS_1028.
  4-Amino-5-aminomethyl-2-methylpyrimidine <=> 4-Amino-5-hydroxymethyl-2-methylpyrimidine. 4-Amino-5-aminomethyl-2-methylpyrimidine + H2O <=> 4-Amino-5-hydroxymethyl-2-methylpyrimidine + Ammonia (R09993, EC 3.5.99.2). Catalysed by thiaminase (transcriptional activator TenA): RoseRS_1028.
  Tryptamine <=> Indole-3-acetaldehyde. Tryptamine + H2O + Oxygen <=> Indole-3-acetaldehyde + Ammonia + Hydrogen peroxide (R02173, EC 1.4.3.4). Catalysed by monoamine oxidase: RoseRS_2594, RoseRS_2925.
  Thymidine <=> dTMP. ATP + Thymidine <=> ADP + dTMP (R01567, EC 2.7.1.21). Catalysed by thymidine kinase: RoseRS_3804.
  dTTP <=> dTMP. dTTP + H2O <=> dTMP + Diphosphate (R11323, EC 3.6.1.-). Catalysed by nucleoside triphosphate pyrophosphatase: RoseRS_1634.
  Thymidine <=> dTMP. dTMP + H2O <=> Thymidine + Orthophosphate (R01569, EC 3.1.3.5). Catalysed by 5'-nucleotidase / UDP-sugar diphosphatase: RoseRS_0843.
  3-Hydroxypimeloyl-CoA <=> 3-Oxopimeloyl-CoA. 3-Hydroxypimeloyl-CoA + NAD+ <=> 3-Oxopimeloyl-CoA + NADH + H+ (R05305, EC 1.1.1.35). Catalysed by 3-hydroxyacyl-CoA dehydrogenase: RoseRS_2970.
  3-Oxopimeloyl-CoA <=> Glutaryl-CoA. 3-Oxopimeloyl-CoA + CoA <=> Glutaryl-CoA + Acetyl-CoA (R05586, EC 2.3.1.16). Catalysed by acetyl-CoA acyltransferase: RoseRS_2545, RoseRS_2969.
  Biotin <=> Biotinyl-5'-AMP. ATP + Biotin <=> Diphosphate + Biotinyl-5'-AMP (R01074, EC 6.3.4.15). Catalysed by BirA family transcriptional regulator, biotin operon repressor / biotin---[acetyl-CoA-carboxylase] ligase: RoseRS_4051.
  Biotinyl-5'-AMP <=> Holo-[carboxylase]. Biotinyl-5'-AMP + Apo-[carboxylase] <=> AMP + Holo-[carboxylase] (R05145, EC 6.3.4.15). Catalysed by BirA family transcriptional regulator, biotin operon repressor / biotin---[acetyl-CoA-carboxylase] ligase: RoseRS_4051.
  HCO3- <=> CO2. HCO3- + H+ <=> CO2 + H2O (R10092, EC 4.2.1.1). Catalysed by carbonic anhydrase: RoseRS_3687.
  alpha-Maltose 1-phosphate <=> Amylose. alpha-Maltose 1-phosphate + Amylose(n) <=> Orthophosphate + Amylose(n+2) (R09994, EC 2.4.99.16). Catalysed by starch synthase (maltosyl-transferring): RoseRS_0138.
  Starch <=> Dextrin. Starch <=> Dextrin + Maltose (R02112, EC 3.2.1.1, 3.2.1.133). Catalysed by alpha-amylase: RoseRS_0014; cyclomaltodextrinase / maltogenic alpha-amylase / neopullulanase: RoseRS_1712.
  Cyclomaltodextrin <=> Maltodextrin. Cyclomaltodextrin + H2O <=> Maltodextrin (R03122, EC 3.2.1.54). Catalysed by cyclomaltodextrinase / maltogenic alpha-amylase / neopullulanase: RoseRS_1712.
  Maltodextrin <=> Maltose. Maltodextrin + H2O <=> Maltose (R11262, EC 3.2.1.1, 3.2.1.133). Catalysed by alpha-amylase: RoseRS_0014; cyclomaltodextrinase / maltogenic alpha-amylase / neopullulanase: RoseRS_1712.
  Maltose <=> D-Glucose. Maltose + H2O <=> 2 D-Glucose (R00028, EC 3.2.1.20). Catalysed by alpha-glucosidase: RoseRS_1931, RoseRS_3310.
  Maltose <=> D-Glucose. Amylose + n D-Glucose <=> n Maltose (R05196, EC 2.4.1.25). Catalysed by 4-alpha-glucanotransferase: RoseRS_1575, RoseRS_3111.
  7,8-Dihydrobiopterin <=> Biopterin. 7,8-Dihydrobiopterin + NADP+ <=> Biopterin + NADPH + H+ (R12644, EC 1.5.1.33). Catalysed by pteridine reductase: RoseRS_0542.
  Tetrahydrobiopterin <=> Biopterin. Tetrahydrobiopterin + 2 NADP+ <=> Biopterin + 2 NADPH + 2 H+ (R01812, EC 1.5.1.33). Catalysed by pteridine reductase: RoseRS_0542.
  4a-Hydroxytetrahydrobiopterin <=> Dihydrobiopterin. 4a-Hydroxytetrahydrobiopterin <=> Dihydrobiopterin + H2O (R04734, EC 4.2.1.96). Catalysed by 4a-hydroxytetrahydrobiopterin dehydratase: RoseRS_0192, RoseRS_3546.
  Tetrahydrobiopterin <=> 7,8-Dihydrobiopterin. Tetrahydrobiopterin + NADP+ <=> 7,8-Dihydrobiopterin + NADPH + H+ (R11765, EC 1.5.1.33). Catalysed by pteridine reductase: RoseRS_0542.
  O-Acetyl-L-serine <=> S-Sulfo-L-cysteine. O-Acetyl-L-serine + Thiosulfate <=> S-Sulfo-L-cysteine + Acetate (R03132, EC 2.5.1.144). Catalysed by S-sulfo-L-cysteine synthase (O-acetyl-L-serine-dependent): RoseRS_0720.
  Naringenin 7-O-beta-D-glucoside <=> Naringin. Naringin + H2O <=> Naringenin 7-O-beta-D-glucoside + beta-L-Rhamnose (R13064, EC 3.2.1.40). Catalysed by alpha-L-rhamnosidase: RoseRS_2735.
  Naringenin <=> Naringenin 7-O-beta-D-glucoside. Naringenin 7-O-beta-D-glucoside + H2O <=> Naringenin + beta-D-Glucose (R13081, EC 3.2.1.21). Catalysed by beta-glucosidase: RoseRS_3480; beta-glucosidase: RoseRS_2967, RoseRS_3614.
  Tyramine <=> 4-Hydroxyphenylacetaldehyde. Tyramine + H2O + Oxygen <=> 4-Hydroxyphenylacetaldehyde + Ammonia + Hydrogen peroxide (R02382, EC 1.4.3.4). Catalysed by monoamine oxidase: RoseRS_2594, RoseRS_2925.
  (S)-4-Hydroxymandelonitrile <=> Dhurrin. Dhurrin + H2O <=> (S)-4-Hydroxymandelonitrile + beta-D-Glucose (R10035, EC 3.2.1.21). Catalysed by beta-glucosidase: RoseRS_3480; beta-glucosidase: RoseRS_2967, RoseRS_3614.
  Sphinganine 1-phosphate <=> Ethanolamine phosphate. Sphinganine 1-phosphate <=> Ethanolamine phosphate + Hexadecanal (R02464, EC 4.1.2.27). Catalysed by sphinganine-1-phosphate aldolase: RoseRS_1072, RoseRS_2597.
  Dimethylamine <=> Methylamine. Dimethylamine + H2O + Electron-transferring flavoprotein <=> Methylamine + Formaldehyde + Reduced electron-transferring flavoprotein (R01588, EC 1.5.8.1). Catalysed by dimethylamine/trimethylamine dehydrogenase: RoseRS_2964.
  Trimethylamine <=> Dimethylamine. Trimethylamine + H2O + Electron-transferring flavoprotein <=> Dimethylamine + Formaldehyde + Reduced electron-transferring flavoprotein (R02511, EC 1.5.8.2). Catalysed by dimethylamine/trimethylamine dehydrogenase: RoseRS_2964.
  Methyl acetate <=> Acetate. Methyl acetate + H2O <=> Acetate + Methanol (R10705, EC 3.1.1.114). Catalysed by methyl acetate hydrolase: RoseRS_2777.
  Molybdoenzyme molybdenum cofactor <=> Guanylyl molybdenum cofactor. Molybdoenzyme molybdenum cofactor + GTP <=> Guanylyl molybdenum cofactor + Diphosphate (R11581, EC 2.7.7.77). Catalysed by molybdenum cofactor guanylyltransferase: RoseRS_0284.
  Molybdoenzyme molybdenum cofactor <=> Cytidylyl molybdenum cofactor. Molybdoenzyme molybdenum cofactor + CTP <=> Cytidylyl molybdenum cofactor + Diphosphate (R11582, EC 2.7.7.76). Catalysed by molybdenum cofactor cytidylyltransferase: RoseRS_0825.
  Dopamine <=> 3,4-Dihydroxyphenylacetaldehyde. Dopamine + H2O + Oxygen <=> 3,4-Dihydroxyphenylacetaldehyde + Ammonia + Hydrogen peroxide (R04300, EC 1.4.3.4). Catalysed by monoamine oxidase: RoseRS_2594, RoseRS_2925.
  3-Methoxytyramine <=> 3-Methoxy-4-hydroxyphenylacetaldehyde. 3-Methoxytyramine + H2O + Oxygen <=> 3-Methoxy-4-hydroxyphenylacetaldehyde + Hydrogen peroxide + Ammonia (R04890, EC 1.4.3.4). Catalysed by monoamine oxidase: RoseRS_2594, RoseRS_2925.
  Propanoate <=> Propanoyl-CoA. ATP + Propanoate + CoA <=> ADP + Orthophosphate + Propanoyl-CoA (R00920, EC 6.2.1.13). Catalysed by acetate---CoA ligase (ADP-forming): RoseRS_4534.
  Propanoate <=> Propanoyl-CoA. ATP + Propanoate + CoA <=> AMP + Diphosphate + Propanoyl-CoA (R00925, EC 6.2.1.1). Catalysed by acetyl-CoA synthetase: RoseRS_2003, RoseRS_2004.
  D-Tagatose 6-phosphate <=> D-Tagatose 1,6-bisphosphate. D-Tagatose 6-phosphate + ATP <=> D-Tagatose 1,6-bisphosphate + ADP (R03236, EC 2.7.1.11). Catalysed by 6-phosphofructokinase 1: RoseRS_2734; ATP-dependent phosphofructokinase / diphosphate-dependent phosphofructokinase: RoseRS_1829, RoseRS_1831.
  D-Tagatose 1,6-bisphosphate <=> D-Glyceraldehyde 3-phosphate. D-Tagatose 1,6-bisphosphate <=> Glycerone phosphate + D-Glyceraldehyde 3-phosphate (R01069, EC 4.1.2.40). Catalysed by tagatose 1,6-diphosphate aldolase: RoseRS_1830.
  D-Tagatose 6-phosphate <=> D-Tagatose 1,6-bisphosphate. CTP + D-Tagatose 6-phosphate <=> CDP + D-Tagatose 1,6-bisphosphate (R03237, EC 2.7.1.11). Catalysed by 6-phosphofructokinase 1: RoseRS_2734.
  D-Tagatose 6-phosphate <=> D-Tagatose 1,6-bisphosphate. UTP + D-Tagatose 6-phosphate <=> UDP + D-Tagatose 1,6-bisphosphate (R03238, EC 2.7.1.11). Catalysed by 6-phosphofructokinase 1: RoseRS_2734.
  D-Tagatose 6-phosphate <=> D-Tagatose 1,6-bisphosphate. ITP + D-Tagatose 6-phosphate <=> IDP + D-Tagatose 1,6-bisphosphate (R03239, EC 2.7.1.11). Catalysed by 6-phosphofructokinase 1: RoseRS_2734.
  myo-Inositol 4-phosphate <=> myo-Inositol. myo-Inositol 4-phosphate + H2O <=> myo-Inositol + Orthophosphate (R01186, EC 3.1.3.25). Catalysed by myo-inositol-1(or 4)-monophosphatase: RoseRS_1153, RoseRS_3316.
  Glycerone <=> Glycerone phosphate. Phosphoenolpyruvate + Glycerone <=> Pyruvate + Glycerone phosphate (R01012, EC 2.7.1.121). Catalysed by phosphoenolpyruvate---glycerone phosphotransferase subunit DhaK: RoseRS_1766, RoseRS_3297; phosphoenolpyruvate---glycerone phosphotransferase subunit DhaL: RoseRS_1767, RoseRS_3298; phosphoenolpyruvate---glycerone phosphotransferase subunit DhaM: RoseRS_3302.
  Agmatine <=> N-Carbamoylputrescine. Agmatine + H2O <=> N-Carbamoylputrescine + Ammonia (R01416, EC 3.5.3.12). Catalysed by agmatine deiminase: RoseRS_2742.
  N-Carbamoylputrescine <=> Putrescine. N-Carbamoylputrescine + H2O <=> Putrescine + CO2 + Ammonia (R01152, EC 3.5.1.53). Catalysed by N-carbamoylputrescine amidase: RoseRS_2741.
  4-Aminobutyraldehyde <=> 4-Aminobutanoate. 4-Aminobutyraldehyde + NADP+ + H2O <=> 4-Aminobutanoate + NADPH + H+ (R01986, EC 1.2.1.3). Catalysed by aldehyde dehydrogenase (NAD+): RoseRS_0265.
  4-Aminobutyraldehyde <=> 4-Aminobutanoate. 4-Aminobutyraldehyde + NAD+ + H2O <=> 4-Aminobutanoate + NADH + H+ (R02549, EC 1.2.1.3). Catalysed by aldehyde dehydrogenase (NAD+): RoseRS_0265.
  L-Noradrenaline <=> 3,4-Dihydroxymandelaldehyde. L-Noradrenaline + H2O + Oxygen <=> 3,4-Dihydroxymandelaldehyde + Ammonia + Hydrogen peroxide (R02532, EC 1.4.3.4). Catalysed by monoamine oxidase: RoseRS_2594, RoseRS_2925.
  3,4-Dihydroxymandelaldehyde <=> L-Adrenaline. L-Adrenaline + H2O + Oxygen <=> 3,4-Dihydroxymandelaldehyde + Methylamine + Hydrogen peroxide (R02919, EC 1.4.3.4). Catalysed by monoamine oxidase: RoseRS_2594, RoseRS_2925.
  L-Metanephrine <=> 3-Methoxy-4-hydroxyphenylglycolaldehyde. L-Metanephrine + H2O + Oxygen <=> 3-Methoxy-4-hydroxyphenylglycolaldehyde + Hydrogen peroxide + Methylamine (R04894, EC 1.4.3.4). Catalysed by monoamine oxidase: RoseRS_2594, RoseRS_2925.
  3,4-Dihydroxymandelaldehyde <=> 3,4-Dihydroxyphenylethyleneglycol. 3,4-Dihydroxyphenylethyleneglycol + NAD+ <=> 3,4-Dihydroxymandelaldehyde + NADH + H+ (R04880, EC 1.1.1.1). Catalysed by alcohol dehydrogenase: RoseRS_3921; alcohol dehydrogenase, propanol-preferring: RoseRS_0752.
  L-Normetanephrine <=> 3-Methoxy-4-hydroxyphenylglycolaldehyde. L-Normetanephrine + H2O + Oxygen <=> 3-Methoxy-4-hydroxyphenylglycolaldehyde + Ammonia + Hydrogen peroxide (R04893, EC 1.4.3.4). Catalysed by monoamine oxidase: RoseRS_2594, RoseRS_2925.
  N-Methylhydantoin <=> N-Carbamoylsarcosine. ATP + N-Methylhydantoin + 2 H2O <=> ADP + Orthophosphate + N-Carbamoylsarcosine (R03187, EC 3.5.2.14). Catalysed by N-methylhydantoinase A: RoseRS_4325; N-methylhydantoinase B: RoseRS_2708.
  L-Glutamate 5-semialdehyde <=> L-Glutamate. L-Glutamate 5-semialdehyde + NAD+ + H2O <=> L-Glutamate + NADH + H+ (R00245, EC 1.2.1.88). Catalysed by 1-pyrroline-5-carboxylate dehydrogenase: RoseRS_1548.
  3'-Phosphoadenylyl sulfate <=> Adenylyl sulfate. 3'-Phosphoadenylyl sulfate + H2O <=> Adenylyl sulfate + Orthophosphate (R00508, EC 3.1.3.7). Catalysed by bifunctional oligoribonuclease and PAP phosphatase NrnA: RoseRS_3754.
  Arabinan <=> L-Arabinose. Arabinan + H2O <=> Arabinan + L-Arabinose (R01762, EC 3.2.1.55). Catalysed by alpha-L-arabinofuranosidase: RoseRS_3514.
  Lactose <=> alpha-D-Glucose + D-Galactose. Lactose + H2O <=> alpha-D-Glucose + D-Galactose (R01678, EC 3.2.1.23). Catalysed by beta-galactosidase: RoseRS_2714.
  Raffinose <=> Sucrose. Raffinose + H2O <=> D-Galactose + Sucrose (R01103, EC 3.2.1.22). Catalysed by alpha-galactosidase: RoseRS_2891; alpha-galactosidase: RoseRS_1356, RoseRS_1360.
  Melibiose <=> D-Glucose. Melibiose + H2O <=> D-Galactose + D-Glucose (R01101, EC 3.2.1.22). Catalysed by alpha-galactosidase: RoseRS_2891; alpha-galactosidase: RoseRS_1356, RoseRS_1360.
  D-Gal alpha 1->6D-Gal alpha 1->6D-Glucose <=> D-Galactose. D-Gal alpha 1->6D-Gal alpha 1->6D-Glucose + H2O <=> D-Galactose + Melibiose (R05549, EC 3.2.1.22). Catalysed by alpha-galactosidase: RoseRS_2891; alpha-galactosidase: RoseRS_1356, RoseRS_1360.
  Raffinose <=> Stachyose. Stachyose + H2O <=> Raffinose + D-Galactose (R03634, EC 3.2.1.22). Catalysed by alpha-galactosidase: RoseRS_2891; alpha-galactosidase: RoseRS_1356, RoseRS_1360.
  sn-Glycerol 3-phosphate <=> Glycerol. ATP + Glycerol <=> ADP + sn-Glycerol 3-phosphate (R00847, EC 2.7.1.30). Catalysed by glycerol kinase: RoseRS_1768.
  sn-Glycerol 3-phosphate <=> Glycerone phosphate. sn-Glycerol 3-phosphate + FAD <=> Glycerone phosphate + FADH2 (R00848, EC 1.1.5.3). Catalysed by glycerol-3-phosphate dehydrogenase: RoseRS_3299; glycerol-3-phosphate dehydrogenase subunit B: RoseRS_3300; glycerol-3-phosphate dehydrogenase subunit C: RoseRS_3301.
  sn-Glycerol 3-phosphate <=> 1-Acyl-sn-glycerol 3-phosphate. Acyl phosphate + sn-Glycerol 3-phosphate <=> 1-Acyl-sn-glycerol 3-phosphate + Orthophosphate (R12241, EC 2.3.1.275). Catalysed by acyl phosphate:glycerol-3-phosphate acyltransferase: RoseRS_3809.
  1,2-Diacyl-sn-glycerol <=> Phosphatidate. ATP + 1,2-Diacyl-sn-glycerol <=> ADP + Phosphatidate (R02240, EC 2.7.1.107). Catalysed by diacylglycerol kinase (ATP): RoseRS_3595.
  1,2-Diacyl-sn-glycerol <=> 3-D-Glucosyl-1,2-diacylglycerol. UDP-glucose + 1,2-Diacyl-sn-glycerol <=> UDP + 3-D-Glucosyl-1,2-diacylglycerol (R02689, EC 2.4.1.315). Catalysed by processive 1,2-diacylglycerol beta-glucosyltransferase: RoseRS_2527.
  3-D-Glucosyl-1,2-diacylglycerol <=> Diglucosyldiacylglycerol. 3-D-Glucosyl-1,2-diacylglycerol + UDP-glucose <=> Diglucosyldiacylglycerol + UDP (R04377, EC 2.4.1.315). Catalysed by processive 1,2-diacylglycerol beta-glucosyltransferase: RoseRS_2527.
  Lactosylceramide <=> Globotriaosylceramide. H2O + Globotriaosylceramide <=> D-Galactose + Lactosylceramide (R05961, EC 3.2.1.22). Catalysed by alpha-galactosidase: RoseRS_2891; alpha-galactosidase: RoseRS_1356, RoseRS_1360.
  Globotriaosylceramide <=> Globoside. H2O + Globoside <=> N-Acetyl-D-galactosamine + Globotriaosylceramide (R05963, EC 3.2.1.52). Catalysed by hexosaminidase: RoseRS_3616.
  GM3 <=> GM2. GM2 + H2O <=> GM3 + N-Acetyl-D-galactosamine (R06004, EC 3.2.1.52). Catalysed by hexosaminidase: RoseRS_3616.
  4-Deoxy-L-threo-hex-4-enopyranuronate <=> 5-Dehydro-4-deoxy-D-glucuronate (R13196, EC 4.2.99.25). Catalysed by unsaturated pyranuronate lyase: RoseRS_2268.
  CDP-diacylglycerol <=> Phosphatidylglycerophosphate. CDP-diacylglycerol + sn-Glycerol 3-phosphate <=> CMP + Phosphatidylglycerophosphate (R01801, EC 2.7.8.5). Catalysed by CDP-diacylglycerol---glycerol-3-phosphate 3-phosphatidyltransferase: RoseRS_0105, RoseRS_0118, RoseRS_2955.
  D-Glucose 6-phosphate <=> D-Glucose. ATP + D-Glucose <=> ADP + D-Glucose 6-phosphate (R00299, EC 2.7.1.2). Catalysed by glucokinase: RoseRS_2512, RoseRS_2764, RoseRS_3170.
  D-Glucose 6-phosphate <=> D-Fructose 6-phosphate (R00771, EC 5.3.1.9). Catalysed by glucose-6-phosphate isomerase: RoseRS_4356.
  D-Glucose 6-phosphate <=> 1D-myo-Inositol 3-phosphate (R07324, EC 5.5.1.4). Catalysed by myo-inositol-1-phosphate synthase: RoseRS_0382.
  Lactosylceramide <=> Glucosylceramide. Lactosylceramide + H2O <=> Glucosylceramide + D-Galactose (R03355, EC 3.2.1.23). Catalysed by beta-galactosidase: RoseRS_2714.
  Lactosylceramide sulfate <=> Gangliotriaosylceramide-II3 sulfate. Gangliotriaosylceramide-II3 sulfate + H2O <=> Lactosylceramide sulfate + N-Acetyl-D-galactosamine (R12963, EC 3.2.1.52). Catalysed by hexosaminidase: RoseRS_3616.
